Glutamate metabolism in Escherichia coli MP020940 1
Subsystem of AGORA2 Escherichia coli MP020940 1, a genome-scale metabolic model of Escherichia coli MP020940 1, version 2.01. It holds 13 reactions and 25 genes.

1. D-Glutamate hydro-lyase (cyclizing) (GLUHL)
   D-Glutamate <=> 5-Oxo-D-proline + H2O  (cytosol)
   Genes: ECMP0209401_RS15545

2. glutamate racemase (GLUR), EC 5.1.1.3
   D-Glutamate <=> L-glutamate  (cytosol)
   Genes: 1116140.3.4656.peg
   MetaNetX MNXR31606

3. 4-aminobutyrate transaminase (ABTAr), EC 2.6.1.19
   4-Aminobutanoate + 2-Oxoglutarate <=> L-glutamate + Succinic semialdehyde  (cytosol)
   Genes: ECMP0209401_RS15980 or ECMP0209401_RS08290
   MetaNetX MNXR30569

4. L-Alanine Transaminase (ALATA_L), EC 2.6.1.2
   2-Oxoglutarate + L-alanine <=> L-glutamate + Pyruvate  (cytosol)
   Genes: 1116140.3.2778.peg
   Rhea 19456; KEGG R00258; MetaNetX MNXR95698

5. ATP:L-glutamate 1-phosphotransferase (G1PT)
   ATP + L-glutamate + H+ <=> ADP + L-Glutamyl 1-phosphate  (cytosol)
   Genes: WP_000111269.1 or ECMP0209401_RS18045

6. Glutamine Synthetase (GLNS), EC 6.3.1.2
   ATP + L-glutamate + Ammonium => ADP + L-glutamine + H+ + phosphate  (cytosol)
   Genes: 1116140.3.4545_18.peg
   Rhea 16172; KEGG R00253; MetaNetX MNXR100024

7. glutaminase (GLUN), EC 1.4.1.13, 1.4.7.1, 3.5.1.2, 3.5.1.38, 4.3.3.6, 6.3.4.2, 6.3.5.2, 6.3.5.4, 6.3.5.5
   L-glutamine + H2O => L-glutamate + Ammonium  (cytosol)
   Genes: 1116140.3.1952.peg or 1116140.3.680.peg
   Rhea 15892; KEGG R00256; MetaNetX MNXR100030

8. Glutamate Decarboxylase (GLUDC), EC 4.1.1.15
   L-glutamate + H+ => 4-Aminobutanoate + CO2  (cytosol)
   Genes: (ECMP0209401_RS21045 or ECMP0209401_RS09720 or ECMP0209401_RS21040) or (WP_000978649.1 or WP_001295380.1)
   Rhea 17788; KEGG R00261; MetaNetX MNXR95942

9. glutamate dehydrogenase (NADP) (GLUDy), EC 1.4.1.4
   L-glutamate + H2O + NADP+ <=> 2-Oxoglutarate + H+ + NADPH + Ammonium  (cytosol)
   Genes: 1116140.3.2210_8.peg
   MetaNetX MNXR82980

10. L-Glutamate:NADP+ oxidoreductase (transaminating) (GLUOX), EC 1.4.1.13
   2 L-glutamate + NADP+ <=> 2-Oxoglutarate + L-glutamine + H+ + NADPH  (cytosol)
   Genes: ECMP0209401_RS19600 and (ECMP0209401_RS15605 or ECMP0209401_RS19605)
   MetaNetX MNXR31609

11. glutamate synthase (NADH2) (GLUSx), EC 1.4.1.13
   2-Oxoglutarate + L-glutamine + H+ + NADH => 2 L-glutamate + NAD+  (cytosol)
   Genes: 1116140.3.2935_2.peg or 1116140.3.3081_2.peg or 1116140.3.3533_2.peg or 1116140.3.3890_1.peg or 1116140.3.3891_2.peg
   MetaNetX MNXR31608

12. 1-pyrroline-5-carboxylate dehydrogenase (P5CD), EC 1.5.1.12
   1-Pyrroline-5-carboxylate + 2 H2O + NAD+ => L-glutamate + H+ + NADH  (cytosol)
   Genes: ECMP0209401_RS06400
   MetaNetX MNXR69619

13. 1-pyrroline-5-carboxylate dehydrogenase (PUTA3), EC 1.5.1.12
   L-Glutamate 5-semialdehyde + H2O + NAD+ => L-glutamate + 2 H+ + NADH  (cytosol)
   Genes: ECMP0209401_RS06400
   MetaNetX MNXR32297

Genes: ECMP0209401_RS15980, ECMP0209401_RS08290, 1116140.3.2778.peg, WP_000111269.1, ECMP0209401_RS18045, 1116140.3.4545_18.peg, ECMP0209401_RS21045, ECMP0209401_RS09720, ECMP0209401_RS21040, WP_000978649.1, WP_001295380.1, 1116140.3.2210_8.peg, ECMP0209401_RS15545, 1116140.3.1952.peg, 1116140.3.680.peg, ECMP0209401_RS19600, ECMP0209401_RS15605, ECMP0209401_RS19605, 1116140.3.4656.peg, 1116140.3.2935_2.peg, 1116140.3.3081_2.peg, 1116140.3.3533_2.peg, 1116140.3.3890_1.peg, 1116140.3.3891_2.peg, ECMP0209401_RS06400